Pathway: Metabolic pathways - Agrobacterium vaccinii (part 4 of 8)
KEGG pathway avq01100
Organism: Agrobacterium vaccinii (Prokaryotes > Bacteria > Alphaproteobacteria > Agrobacterium)
Derived from the reference map by orthology, which does not show that the pathway is active here.

KDO2-lipid A biosynthesis, Raetz pathway, LpxL-LpxM type (module M00060, partly present)
Step 6: Lipid A disaccharide <=> 2,3,2'3'-Tetrakis(3-hydroxytetradecanoyl)-D-glucosaminyl-1,6-beta-D-glucosamine 1,4'-bisphosphate. ATP + Lipid A disaccharide <=> ADP + 2,3,2'3'-Tetrakis(3-hydroxytetradecanoyl)-D-glucosaminyl-1,6-beta-D-glucosamine 1,4'-bisphosphate (R04657, EC 2.7.1.130). Catalysed by tetraacyldisaccharide 4'-kinase: HRR99_02335.
Step 7: 2,3,2'3'-Tetrakis(3-hydroxytetradecanoyl)-D-glucosaminyl-1,6-beta-D-glucosamine 1,4'-bisphosphate <=> 3-Deoxy-D-manno-octulosonyl-lipid IV(A). 2,3,2'3'-Tetrakis(3-hydroxytetradecanoyl)-D-glucosaminyl-1,6-beta-D-glucosamine 1,4'-bisphosphate + CMP-3-deoxy-D-manno-octulosonate <=> 3-Deoxy-D-manno-octulosonyl-lipid IV(A) + CMP (R04658, EC 2.4.99.12). Catalysed by 3-deoxy-D-manno-octulosonic-acid transferase: waaA (HRR99_02325).
Step 8: 3-Deoxy-D-manno-octulosonyl-lipid IV(A) <=> KDO2-lipid IVA. 3-Deoxy-D-manno-octulosonyl-lipid IV(A) + CMP-3-deoxy-D-manno-octulosonate <=> KDO2-lipid IVA + CMP (R05074, EC 2.4.99.13). Catalysed by 3-deoxy-D-manno-octulosonic-acid transferase: waaA.
Step 9: KDO2-lipid IVA <=> Lauroyl-KDO2-lipid IV(A). Dodecanoyl-[acyl-carrier protein] + KDO2-lipid IVA <=> Lauroyl-KDO2-lipid IV(A) + Acyl-carrier protein (R05146, EC 2.3.1.241). Catalysed by Kdo2-lipid IVA lauroyltransferase/acyltransferase: HRR99_06705.
Step 10: Lauroyl-KDO2-lipid IV(A) <=> KDO2-lipid A. Reaction R05075. No gene is listed for this step.

Heme biosynthesis, plants and bacteria, glutamate => heme (module M00121, partly present)
Step 1: L-Glutamate <=> L-Glutamyl-tRNA(Glu). tRNA(Glu) + L-Glutamate + ATP <=> L-Glutamyl-tRNA(Glu) + Diphosphate + AMP (R05578, EC 6.1.1.17). Catalysed by glutamyl-tRNA synthetase: HRR99_12555.
Step 2: L-Glutamyl-tRNA(Glu) <=> (S)-4-Amino-5-oxopentanoate. Reaction R04109. No gene is listed for this step.
Step 3: (S)-4-Amino-5-oxopentanoate <=> 5-Aminolevulinate. Reaction R02272. No gene is listed for this step.
Step 4: 5-Aminolevulinate <=> Porphobilinogen. 2 5-Aminolevulinate <=> Porphobilinogen + 2 H2O (R00036, EC 4.2.1.24). Catalysed by porphobilinogen synthase: hemB (HRR99_08885).
Step 5: Porphobilinogen <=> Hydroxymethylbilane. 4 Porphobilinogen + H2O <=> Hydroxymethylbilane + 4 Ammonia (R00084, EC 2.5.1.61). Catalysed by hydroxymethylbilane synthase: hemC (HRR99_13610).
Step 6: Hydroxymethylbilane <=> Uroporphyrinogen III. Hydroxymethylbilane <=> Uroporphyrinogen III + H2O (R03165, EC 4.2.1.75). Catalysed by uroporphyrinogen-III synthase: HRR99_13615.
Step 7: Uroporphyrinogen III <=> Coproporphyrinogen III. Uroporphyrinogen III <=> Coproporphyrinogen III + 4 CO2 (R03197, EC 4.1.1.37). Catalysed by uroporphyrinogen decarboxylase: HRR99_14450.
Step 8: Coproporphyrinogen III <=> Protoporphyrinogen IX. Coproporphyrinogen III + Oxygen <=> Protoporphyrinogen IX + 2 CO2 + 2 H2O (R03220, EC 1.3.3.3). Catalysed by coproporphyrinogen III oxidase: hemF (HRR99_10685). Alternatively: Coproporphyrinogen III + 2 S-Adenosyl-L-methionine <=> Protoporphyrinogen IX + 2 CO2 + 2 L-Methionine + 2 5'-Deoxyadenosine (R06895, EC 1.3.98.3). Catalysed by oxygen-independent coproporphyrinogen III oxidase: hemN (HRR99_06675).
Step 9: Protoporphyrinogen IX <=> Protoporphyrin. Protoporphyrinogen IX + 3 Acceptor <=> Protoporphyrin + 3 Reduced acceptor (R12605, EC 1.3.99.-). Catalysed by protoporphyrinogen IX oxidase: hemJ (HRR99_14445), HRR99_17465.
Step 10: Protoporphyrin <=> Heme. Protoporphyrin + Fe2+ <=> Heme + 2 H+ (R00310, EC 4.98.1.1). Catalysed by protoporphyrin/coproporphyrin ferrochelatase: HRR99_12230.

Cobalamin biosynthesis, cobyrinate a,c-diamide => cobalamin (module M00122, partly present)
Step 1: Cob(II)yrinate a,c diamide <=> Adenosyl cobyrinate a,c diamide. 2 ATP + 2 Cob(II)yrinate a,c diamide + [Reduced NADPH---hemoprotein reductase] <=> 2 Triphosphate + 2 Adenosyl cobyrinate a,c diamide + [Oxidized NADPH---hemoprotein reductase] (R12184, EC 2.5.1.17). Catalysed by cob(I)alamin adenosyltransferase: HRR99_18805; cob(I)alamin adenosyltransferase: cobO (HRR99_14325).
Step 2: Adenosyl cobyrinate a,c diamide <=> Adenosyl cobyrinate hexaamide. Adenosyl cobyrinate a,c diamide + 4 L-Glutamine + 4 ATP + 4 H2O <=> Adenosyl cobyrinate hexaamide + 4 L-Glutamate + 4 Orthophosphate + 4 ADP (R05225, EC 6.3.5.10). Catalysed by adenosylcobyric acid synthase: HRR99_14330.
Step 3: Adenosyl cobyrinate hexaamide <=> Adenosyl cobinamide. ATP + Adenosyl cobyrinate hexaamide + (R)-1-Aminopropan-2-ol <=> ADP + Orthophosphate + Adenosyl cobinamide (R07302, EC 6.3.1.10). Catalysed by cobalamin biosynthesis protein CobC: HRR99_14340; adenosylcobinamide-phosphate synthase: cobD (HRR99_14335).
Step 4: Adenosyl cobinamide <=> Adenosyl cobinamide phosphate. Adenosyl cobinamide + ATP <=> Adenosyl cobinamide phosphate + ADP (R05221, EC 2.7.1.156). Catalysed by adenosylcobinamide kinase / adenosylcobinamide-phosphate guanylyltransferase: cobU (HRR99_07875). Alternatively: Adenosyl cobinamide + GTP <=> Adenosyl cobinamide phosphate + GDP (R06558, EC 2.7.1.156). Catalysed by adenosylcobinamide kinase / adenosylcobinamide-phosphate guanylyltransferase: cobU.
  Alternative to steps 3-4: Adenosyl cobyrinate hexaamide <=> Adenosyl cobinamide phosphate. Adenosyl cobyrinate hexaamide + D-1-Aminopropan-2-ol O-phosphate + ATP <=> Adenosyl cobinamide phosphate + ADP + Orthophosphate (R06529, EC 6.3.1.10). Catalysed by cobalamin biosynthesis protein CobC: HRR99_14340; adenosylcobinamide-phosphate synthase: cobD.
Step 5: Adenosyl cobinamide phosphate <=> Adenosine-GDP-cobinamide. Adenosyl cobinamide phosphate + GTP <=> Adenosine-GDP-cobinamide + Diphosphate (R05222, EC 2.7.7.62). Catalysed by adenosylcobinamide kinase / adenosylcobinamide-phosphate guanylyltransferase: cobU.
Step 6: New starting compound: Dimethylbenzimidazole <=> N1-(5-Phospho-alpha-D-ribosyl)-5,6-dimethylbenzimidazole. Nicotinate D-ribonucleotide + Dimethylbenzimidazole <=> Nicotinate + N1-(5-Phospho-alpha-D-ribosyl)-5,6-dimethylbenzimidazole + H+ (R04148, EC 2.4.2.21). Catalysed by nicotinate-nucleotide--dimethylbenzimidazole phosphoribosyltransferase: cobT (HRR99_08395).
Step 7: N1-(5-Phospho-alpha-D-ribosyl)-5,6-dimethylbenzimidazole <=> alpha-Ribazole. Reaction R04594. No gene is listed for this step.
Step 8: Adenosine-GDP-cobinamide + alpha-Ribazole <=> Cobamide coenzyme. Cobamide coenzyme + GMP <=> Adenosine-GDP-cobinamide + alpha-Ribazole (R05223, EC 2.7.8.26). Catalysed by adenosylcobinamide-GDP ribazoletransferase: HRR99_08400.

Riboflavin biosynthesis, plants and bacteria, GTP => riboflavin/FMN/FAD (module M00125, partly present)
Step 1: GTP <=> 2,5-Diamino-6-(5-phospho-D-ribosylamino)pyrimidin-4(3H)-one. GTP + 4 H2O <=> Formate + 2,5-Diamino-6-(5-phospho-D-ribosylamino)pyrimidin-4(3H)-one + 2 Orthophosphate (R00425, EC 3.5.4.25). Catalysed by GTP cyclohydrolase II: ribA (HRR99_15470); 3,4-dihydroxy 2-butanone 4-phosphate synthase / GTP cyclohydrolase II: ribB (HRR99_02705).
Step 2: 2,5-Diamino-6-(5-phospho-D-ribosylamino)pyrimidin-4(3H)-one <=> 5-Amino-6-(5'-phosphoribosylamino)uracil. 2,5-Diamino-6-(5-phospho-D-ribosylamino)pyrimidin-4(3H)-one + H2O <=> 5-Amino-6-(5'-phosphoribosylamino)uracil + Ammonia (R03459, EC 3.5.4.26). Catalysed by diaminohydroxyphosphoribosylaminopyrimidine deaminase / 5-amino-6-(5-phosphoribosylamino)uracil reductase: ribD (HRR99_08855).
Step 3: 5-Amino-6-(5'-phosphoribosylamino)uracil <=> 5-Amino-6-(5'-phospho-D-ribitylamino)uracil. 5-Amino-6-(5'-phospho-D-ribitylamino)uracil + NADP+ <=> 5-Amino-6-(5'-phosphoribosylamino)uracil + NADPH + H+ (R03458, EC 1.1.1.193). Catalysed by diaminohydroxyphosphoribosylaminopyrimidine deaminase / 5-amino-6-(5-phosphoribosylamino)uracil reductase: ribD.
Step 4: 5-Amino-6-(5'-phospho-D-ribitylamino)uracil <=> 5-Amino-6-(1-D-ribitylamino)uracil. Reaction R07280. No gene is listed for this step.
Step 5: New starting compound: D-Ribulose 5-phosphate <=> L-3,4-Dihydroxybutan-2-one 4-phosphate. D-Ribulose 5-phosphate <=> L-3,4-Dihydroxybutan-2-one 4-phosphate + Formate (R07281, EC 4.1.99.12). Catalysed by 3,4-dihydroxy 2-butanone 4-phosphate synthase: ribB (HRR99_16915); 3,4-dihydroxy 2-butanone 4-phosphate synthase / GTP cyclohydrolase II: ribB.
Step 6: 5-Amino-6-(1-D-ribitylamino)uracil + L-3,4-Dihydroxybutan-2-one 4-phosphate <=> 6,7-Dimethyl-8-(D-ribityl)lumazine. 5-Amino-6-(1-D-ribitylamino)uracil + L-3,4-Dihydroxybutan-2-one 4-phosphate <=> 6,7-Dimethyl-8-(D-ribityl)lumazine + 2 H2O + Orthophosphate (R04457, EC 2.5.1.78). Catalysed by 6,7-dimethyl-8-ribityllumazine synthase: HRR99_08845.
Step 7: 6,7-Dimethyl-8-(D-ribityl)lumazine <=> Riboflavin. 2 6,7-Dimethyl-8-(D-ribityl)lumazine <=> Riboflavin + 5-Amino-6-(1-D-ribitylamino)uracil (R00066, EC 2.5.1.9). Catalysed by riboflavin synthase: HRR99_08850.
Step 8: Riboflavin <=> FMN. ATP + Riboflavin <=> ADP + FMN (R00549, EC 2.7.1.26). Catalysed by riboflavin kinase / FMN adenylyltransferase: HRR99_02275.
Step 9: FMN <=> FAD. ATP + FMN <=> Diphosphate + FAD (R00161, EC 2.7.7.2). Catalysed by riboflavin kinase / FMN adenylyltransferase: HRR99_02275.

Methionine biosynthesis, aspartate => homoserine => methionine (module M00017, partly present)
Step 1: L-Aspartate <=> 4-Phospho-L-aspartate. Reaction R00480 (HRR99_17180), as in step 1 of module M00016.
Step 2: 4-Phospho-L-aspartate <=> L-Aspartate 4-semialdehyde. Reaction R02291 (HRR99_17660), as in step 2 of module M00016.
Step 3: L-Aspartate 4-semialdehyde <=> L-Homoserine. Reaction R01773 (HRR99_06735), as in step 3 of module M00018. Alternatively: Reaction R01775 (HRR99_06735), as in step 3 of module M00018.
Step 4: L-Homoserine <=> O-Succinyl-L-homoserine. Succinyl-CoA + L-Homoserine <=> CoA + O-Succinyl-L-homoserine (R01777, EC 2.3.1.46). Catalysed by homoserine O-succinyltransferase/O-acetyltransferase: HRR99_13805.
Step 5: O-Succinyl-L-homoserine <=> L-Cystathionine. Reaction R03260. No gene is listed for this step.
Step 6: From the product of step 3: L-Homoserine <=> O-Phospho-L-homoserine. Reaction R01771 (HRR99_02815), as in step 4 of module M00018.
Step 7: O-Phospho-L-homoserine <=> L-Cystathionine. Reaction R13363. No gene is listed for this step.
Step 8: L-Cystathionine <=> L-Homocysteine. L-Cystathionine + H2O <=> L-Homocysteine + Ammonia + Pyruvate (R01286, EC 4.4.1.13). Catalysed by cysteine-S-conjugate beta-lyase: HRR99_06390; cysteine-S-conjugate beta-lyase: HRR99_15835.
Step 9: L-Homocysteine <=> L-Methionine. 5-Methyltetrahydrofolate + L-Homocysteine <=> Tetrahydrofolate + L-Methionine (R00946, EC 2.1.1.13). Catalysed by 5-methyltetrahydrofolate--homocysteine methyltransferase: metH (HRR99_10250).

C5 isoprenoid biosynthesis, non-mevalonate pathway (module M00096, partly present)
Step 1: D-Glyceraldehyde 3-phosphate + Pyruvate <=> 1-Deoxy-D-xylulose 5-phosphate. Pyruvate + D-Glyceraldehyde 3-phosphate <=> 1-Deoxy-D-xylulose 5-phosphate + CO2 (R05636, EC 2.2.1.7). Catalysed by 1-deoxy-D-xylulose-5-phosphate synthase: dxs (HRR99_02665).
Step 2: 1-Deoxy-D-xylulose 5-phosphate <=> 2-C-Methyl-D-erythritol 4-phosphate. 2-C-Methyl-D-erythritol 4-phosphate + NADP+ <=> 1-Deoxy-D-xylulose 5-phosphate + NADPH + H+ (R05688, EC 1.1.1.267). Catalysed by 1-deoxy-D-xylulose-5-phosphate reductoisomerase: HRR99_13400.
Step 3: 2-C-Methyl-D-erythritol 4-phosphate <=> 4-(Cytidine 5'-diphospho)-2-C-methyl-D-erythritol. 2-C-Methyl-D-erythritol 4-phosphate + CTP <=> 4-(Cytidine 5'-diphospho)-2-C-methyl-D-erythritol + Diphosphate (R05633, EC 2.7.7.60). Catalysed by 2-C-methyl-D-erythritol 4-phosphate cytidylyltransferase / 2-C-methyl-D-erythritol 2,4-cyclodiphosphate synthase: HRR99_07540.
Step 4: 4-(Cytidine 5'-diphospho)-2-C-methyl-D-erythritol <=> 2-Phospho-4-(cytidine 5'-diphospho)-2-C-methyl-D-erythritol. 4-(Cytidine 5'-diphospho)-2-C-methyl-D-erythritol + ATP <=> 2-Phospho-4-(cytidine 5'-diphospho)-2-C-methyl-D-erythritol + ADP (R05634, EC 2.7.1.148). Catalysed by 4-diphosphocytidyl-2-C-methyl-D-erythritol kinase: HRR99_02470.
Step 5: 2-Phospho-4-(cytidine 5'-diphospho)-2-C-methyl-D-erythritol <=> 2-C-Methyl-D-erythritol 2,4-cyclodiphosphate. 2-Phospho-4-(cytidine 5'-diphospho)-2-C-methyl-D-erythritol <=> 2-C-Methyl-D-erythritol 2,4-cyclodiphosphate + CMP (R05637, EC 4.6.1.12). Catalysed by 2-C-methyl-D-erythritol 4-phosphate cytidylyltransferase / 2-C-methyl-D-erythritol 2,4-cyclodiphosphate synthase: HRR99_07540.
Step 6: 2-C-Methyl-D-erythritol 2,4-cyclodiphosphate <=> 1-Hydroxy-2-methyl-2-butenyl 4-diphosphate. 2-C-Methyl-D-erythritol 2,4-cyclodiphosphate + 2 Reduced ferredoxin <=> 1-Hydroxy-2-methyl-2-butenyl 4-diphosphate + H2O + 2 Oxidized ferredoxin (R08689, EC 1.17.7.1). Catalysed by (E)-4-hydroxy-3-methylbut-2-enyl-diphosphate synthase: ispG (HRR99_13835). Alternatively: 1-Hydroxy-2-methyl-2-butenyl 4-diphosphate + H2O + Oxidized flavodoxin <=> 2-C-Methyl-D-erythritol 2,4-cyclodiphosphate + Reduced flavodoxin (R10859, EC 1.17.7.3). Catalysed by (E)-4-hydroxy-3-methylbut-2-enyl-diphosphate synthase: ispG.
Step 7: 1-Hydroxy-2-methyl-2-butenyl 4-diphosphate <=> Isopentenyl diphosphate. 1-Hydroxy-2-methyl-2-butenyl 4-diphosphate + 2 Reduced ferredoxin + 2 H+ <=> Isopentenyl diphosphate + 2 Oxidized ferredoxin + H2O (R05884, EC 1.17.7.4). Catalysed by 4-hydroxy-3-methylbut-2-en-1-yl diphosphate reductase: ispH (HRR99_02810).
Step 8: Isopentenyl diphosphate <=> Dimethylallyl diphosphate. Reaction R01123. No gene is listed for this step.

Pimeloyl-ACP biosynthesis, BioC-BioH pathway, malonyl-ACP => pimeloyl-ACP (module M00572, partly present)
Step 1: Malonyl-[acyl-carrier protein] <=> Malonyl-[acp] methyl ester. Reaction R09543. No gene is listed for this step.
Step 2: Malonyl-[acp] methyl ester <=> 3-Ketoglutaryl-[acp] methyl ester. Malonyl-[acp] methyl ester + Malonyl-[acyl-carrier protein] <=> 3-Ketoglutaryl-[acp] methyl ester + CO2 + Acyl-carrier protein (R10115, EC 2.3.1.179, 2.3.1.41). Catalysed by 3-oxoacyl-[acyl-carrier-protein] synthase I: fabB; 3-oxoacyl-[acyl-carrier-protein] synthase II: fabF, HRR99_06690, HRR99_06695.
Step 3: 3-Ketoglutaryl-[acp] methyl ester <=> 3-Hydroxyglutaryl-[acp] methyl ester. 3-Ketoglutaryl-[acp] methyl ester + NADPH + H+ <=> 3-Hydroxyglutaryl-[acp] methyl ester + NADP+ (R10116, EC 1.1.1.100). Catalysed by 3-oxoacyl-[acyl-carrier protein] reductase: HRR99_04320, fabG, HRR99_15830, HRR99_16080.
Step 4: 3-Hydroxyglutaryl-[acp] methyl ester <=> Enoylglutaryl-[acp] methyl ester. 3-Hydroxyglutaryl-[acp] methyl ester <=> Enoylglutaryl-[acp] methyl ester + H2O (R10117, EC 4.2.1.59). Catalysed by 3-hydroxyacyl-[acyl-carrier-protein] dehydratase: HRR99_06685, fabZ.
Step 5: Enoylglutaryl-[acp] methyl ester <=> Glutaryl-[acp] methyl ester. Enoylglutaryl-[acp] methyl ester + NADPH + H+ <=> Glutaryl-[acp] methyl ester + NADP+ (R10118, EC 1.3.1.10). Catalysed by enoyl-[acyl-carrier protein] reductase I: fabI.
Step 6: Glutaryl-[acp] methyl ester <=> 3-Ketopimeloyl-[acp] methyl ester. Glutaryl-[acp] methyl ester + Malonyl-[acyl-carrier protein] <=> 3-Ketopimeloyl-[acp] methyl ester + CO2 + Acyl-carrier protein (R10119, EC 2.3.1.179, 2.3.1.41). Catalysed by 3-oxoacyl-[acyl-carrier-protein] synthase I: fabB; 3-oxoacyl-[acyl-carrier-protein] synthase II: fabF, HRR99_06690, HRR99_06695.
Step 7: 3-Ketopimeloyl-[acp] methyl ester <=> 3-Hydroxypimeloyl-[acp] methyl ester. 3-Ketopimeloyl-[acp] methyl ester + NADPH + H+ <=> 3-Hydroxypimeloyl-[acp] methyl ester + NADP+ (R10120, EC 1.1.1.100). Catalysed by 3-oxoacyl-[acyl-carrier protein] reductase: HRR99_04320, fabG, HRR99_15830, HRR99_16080.
Step 8: 3-Hydroxypimeloyl-[acp] methyl ester <=> Enoylpimeloyl-[acp] methyl ester. 3-Hydroxypimeloyl-[acp] methyl ester <=> Enoylpimeloyl-[acp] methyl ester + H2O (R10121, EC 4.2.1.59). Catalysed by 3-hydroxyacyl-[acyl-carrier-protein] dehydratase: HRR99_06685, fabZ.
Step 9: Enoylpimeloyl-[acp] methyl ester <=> Pimeloyl-[acyl-carrier protein] methyl ester. Enoylpimeloyl-[acp] methyl ester + NADPH + H+ <=> Pimeloyl-[acyl-carrier protein] methyl ester + NADP+ (R10122, EC 1.3.1.10). Catalysed by enoyl-[acyl-carrier protein] reductase I: fabI.
Step 10: Pimeloyl-[acyl-carrier protein] methyl ester <=> Pimeloyl-[acyl-carrier protein]. Reaction R09725. No gene is listed for this step.

Lysine degradation, bacteria, L-lysine => glutarate => succinate/acetyl-CoA (module M00957, partly present)
Step 1: L-Lysine <=> 5-Aminopentanamide. Reaction R00449. No gene is listed for this step.
Step 2: 5-Aminopentanamide <=> 5-Aminopentanoate. Reaction R02273. No gene is listed for this step.
Step 3: 5-Aminopentanoate <=> 5-Oxopentanoate. 5-Aminopentanoate + 2-Oxoglutarate <=> 5-Oxopentanoate + L-Glutamate (R02274, EC 2.6.1.48). Catalysed by 4-aminobutyrate aminotransferase / (S)-3-amino-2-methylpropionate transaminase / 5-aminovalerate transaminase: HRR99_20405.
Step 4: 5-Oxopentanoate <=> Glutarate. 5-Oxopentanoate + NAD+ + H2O <=> Glutarate + NADH + H+ (R02401, EC 1.2.1.20). Catalysed by succinate-semialdehyde dehydrogenase / glutarate-semialdehyde dehydrogenase: HRR99_12880, HRR99_17300.
Step 5: Glutarate + 2-Oxoglutarate <=> (S)-2-Hydroxyglutarate + Succinate. Reaction R12216. No gene is listed for this step.
Step 6: (S)-2-Hydroxyglutarate <=> 2-Oxoglutarate. Reaction R12217. No gene is listed for this step.
Step 7: From the product of step 4: Glutarate <=> Glutaryl-CoA. Glutarate + Succinyl-CoA <=> Glutaryl-CoA + Succinate (R13035, EC 2.8.3.-). Catalysed by glutaryl-CoA transferase: HRR99_10135.
Step 8: Glutaryl-CoA <=> Crotonoyl-CoA. Glutaryl-CoA + Electron-transferring flavoprotein <=> Crotonoyl-CoA + Reduced electron-transferring flavoprotein + CO2 (R02488, EC 1.3.8.6). Catalysed by glutaryl-CoA dehydrogenase: HRR99_12870.
Step 9: Crotonoyl-CoA <=> (S)-3-Hydroxybutanoyl-CoA. Reaction R03026 (HRR99_15115, HRR99_01520), as in step 26 of module M00087.
Step 10: (S)-3-Hydroxybutanoyl-CoA <=> Acetoacetyl-CoA. Reaction R01975 (HRR99_01520, HRR99_17295), as in step 27 of module M00087.
Step 11: Acetoacetyl-CoA <=> Acetyl-CoA. Reaction R00238 (HRR99_01510, HRR99_13745, HRR99_21880), as in step 28 of module M00087.

De novo pyrimidine biosynthesis, glutamine (+ PRPP) => UMP (module M00051, partly present)
Step 1: L-Glutamine <=> Carbamoyl phosphate. 2 ATP + L-Glutamine + HCO3- + H2O <=> 2 ADP + Orthophosphate + L-Glutamate + Carbamoyl phosphate (R00575, EC 6.3.5.5). Catalysed by carbamoyl-phosphate synthase large subunit: carB (HRR99_10365); carbamoyl-phosphate synthase small subunit: carA (HRR99_10335).
Step 2: Carbamoyl phosphate <=> N-Carbamoyl-L-aspartate. Carbamoyl phosphate + L-Aspartate <=> Orthophosphate + N-Carbamoyl-L-aspartate (R01397, EC 2.1.3.2). Catalysed by aspartate carbamoyltransferase catalytic subunit: HRR99_06280.
Step 3: N-Carbamoyl-L-aspartate <=> (S)-Dihydroorotate. (S)-Dihydroorotate + H2O <=> N-Carbamoyl-L-aspartate (R01993, EC 3.5.2.3). Catalysed by dihydroorotase: pyrC (HRR99_01130), HRR99_06275, HRR99_16825.
Step 4: (S)-Dihydroorotate <=> Orotate. (S)-Dihydroorotate + Quinone <=> Orotate + Hydroquinone (R01868, EC 1.3.5.2). Catalysed by dihydroorotate dehydrogenase: HRR99_01455.
Step 5: Orotate + 5-Phospho-alpha-D-ribose 1-diphosphate <=> Orotidine 5'-phosphate. Orotidine 5'-phosphate + Diphosphate <=> Orotate + 5-Phospho-alpha-D-ribose 1-diphosphate (R01870, EC 2.4.2.10). Catalysed by orotate phosphoribosyltransferase: HRR99_01125.
Step 6: Orotidine 5'-phosphate <=> UMP. Orotidine 5'-phosphate <=> UMP + CO2 (R00965, EC 4.1.1.23). Catalysed by orotidine-5'-phosphate decarboxylase: pyrF (HRR99_00915).

Leucine degradation, leucine => acetoacetate + acetyl-CoA (module M00036, partly present)
Step 1: L-Leucine <=> 4-Methyl-2-oxopentanoate. L-Leucine + 2-Oxoglutarate <=> 4-Methyl-2-oxopentanoate + L-Glutamate (R01090, EC 2.6.1.42). Catalysed by branched-chain amino acid aminotransferase: HRR99_03670.
Step 2: 4-Methyl-2-oxopentanoate + Enzyme N6-(lipoyl)lysine => [Dihydrolipoyllysine-residue (2-methylpropanoyl)transferase] S-(3-methylbutanoyl)dihydrolipoyllysine. 4-Methyl-2-oxopentanoate + Thiamin diphosphate <=> 3-Methyl-1-hydroxybutyl-ThPP + CO2 (R07601, EC 1.2.4.4). Catalysed by 2-oxoisovalerate dehydrogenase E1 component subunit alpha: HRR99_18700; 2-oxoisovalerate dehydrogenase E1 component subunit beta: HRR99_18695. Then: 3-Methyl-1-hydroxybutyl-ThPP + Enzyme N6-(lipoyl)lysine <=> [Dihydrolipoyllysine-residue (2-methylpropanoyl)transferase] S-(3-methylbutanoyl)dihydrolipoyllysine + Thiamin diphosphate (R07602, EC 1.2.4.4). Catalysed by 2-oxoisovalerate dehydrogenase E1 component subunit alpha: HRR99_18700; 2-oxoisovalerate dehydrogenase E1 component subunit beta: HRR99_18695.
Step 3: [Dihydrolipoyllysine-residue (2-methylpropanoyl)transferase] S-(3-methylbutanoyl)dihydrolipoyllysine <=> 3-Methylbutanoyl-CoA + Enzyme N6-(dihydrolipoyl)lysine. 3-Methylbutanoyl-CoA + Enzyme N6-(dihydrolipoyl)lysine <=> CoA + [Dihydrolipoyllysine-residue (2-methylpropanoyl)transferase] S-(3-methylbutanoyl)dihydrolipoyllysine (R04097, EC 2.3.1.168). Catalysed by 2-oxoisovalerate dehydrogenase E2 component (dihydrolipoyl transacylase): HRR99_18690.
Step 4: Enzyme N6-(dihydrolipoyl)lysine <=> Enzyme N6-(lipoyl)lysine. Reaction R07618 (lpdA, HRR99_13515), as in step 6 of module M00009.
Step 5: From the product of step 3: 3-Methylbutanoyl-CoA <=> 3-Methylcrotonyl-CoA. 3-Methylbutanoyl-CoA + FAD <=> 3-Methylcrotonyl-CoA + FADH2 (R04095, EC 1.3.8.7). Catalysed by acyl-CoA dehydrogenase: HRR99_13290.
Step 6: 3-Methylcrotonyl-CoA <=> 3-Methylglutaconyl-CoA. Reaction R04138. No gene is listed for this step.
Step 7: 3-Methylglutaconyl-CoA <=> (S)-3-Hydroxy-3-methylglutaryl-CoA. Reaction R02085. No gene is listed for this step.
Step 8: (S)-3-Hydroxy-3-methylglutaryl-CoA <=> Acetoacetate. Reaction R01360. No gene is listed for this step.

Ubiquinone biosynthesis, prokaryotes, chorismate (+ polyprenyl-PP) => ubiquinol (module M00117, partly present)
Step 1: Chorismate <=> 4-Hydroxybenzoate. Reaction R01302. No gene is listed for this step.
Step 2: 4-Hydroxybenzoate + all-trans-Polyprenyl diphosphate <=> 4-Hydroxy-3-polyprenylbenzoate. all-trans-Polyprenyl diphosphate + 4-Hydroxybenzoate <=> 4-Hydroxy-3-polyprenylbenzoate + Diphosphate (R05000, EC 2.5.1.39). Catalysed by 4-hydroxybenzoate polyprenyltransferase: HRR99_02585.
Step 3: 4-Hydroxy-3-polyprenylbenzoate <=> 2-Polyprenylphenol. Reaction R04985. No gene is listed for this step.
Step 4: 2-Polyprenylphenol <=> 2-Polyprenyl-6-hydroxyphenol. Reaction R08768. No gene is listed for this step.
Step 5: 2-Polyprenyl-6-hydroxyphenol <=> 2-Polyprenyl-6-methoxyphenol. 2-Polyprenyl-6-hydroxyphenol + S-Adenosyl-L-methionine <=> 2-Polyprenyl-6-methoxyphenol + S-Adenosyl-L-homocysteine (R08769, EC 2.1.1.222). Catalysed by 2-polyprenyl-6-hydroxyphenyl methylase / 3-demethylubiquinone-9 3-methyltransferase: ubiG (HRR99_17195).
Step 6: 2-Polyprenyl-6-methoxyphenol <=> 2-Methoxy-6-all-trans-polyprenyl-1,4-benzoquinol. 2-Polyprenyl-6-methoxyphenol + Oxygen <=> 2-Methoxy-6-all-trans-polyprenyl-1,4-benzoquinol + H2O (R12658, EC 1.14.13.-). Catalysed by 2-octaprenyl-6-methoxyphenol hydroxylase: HRR99_09330, HRR99_13935.
Step 7: 2-Methoxy-6-all-trans-polyprenyl-1,4-benzoquinol <=> 5-Methoxy-2-methyl-3-(all-trans-polyprenyl)benzene-1,4-diol. S-Adenosyl-L-methionine + 2-Methoxy-6-all-trans-polyprenyl-1,4-benzoquinol <=> S-Adenosyl-L-homocysteine + 5-Methoxy-2-methyl-3-(all-trans-polyprenyl)benzene-1,4-diol (R09737, EC 2.1.1.201). Catalysed by demethylmenaquinone methyltransferase / 2-methoxy-6-polyprenyl-1,4-benzoquinol methylase: ubiE (HRR99_15105).
Step 8: 5-Methoxy-2-methyl-3-(all-trans-polyprenyl)benzene-1,4-diol <=> 3-Demethylubiquinol. 5-Methoxy-2-methyl-3-(all-trans-polyprenyl)benzene-1,4-diol + Reduced acceptor + Oxygen <=> 3-Demethylubiquinol + Acceptor + H2O (R12067, EC 1.14.99.60). Catalysed by 3-demethoxyubiquinol 3-hydroxylase: HRR99_08035.
Step 9: 3-Demethylubiquinol <=> Ubiquinol. S-Adenosyl-L-methionine + 3-Demethylubiquinol <=> S-Adenosyl-L-homocysteine + Ubiquinol (R12657, EC 2.1.1.64). Catalysed by 2-polyprenyl-6-hydroxyphenyl methylase / 3-demethylubiquinone-9 3-methyltransferase: ubiG.

Petrobactin biosynthesis, spermidine => petrobactin (module M01060, partly present)
Step 1: 3-Dehydroshikimate <=> 3,4-Dihydroxybenzoate. 3-Dehydroshikimate <=> 3,4-Dihydroxybenzoate + H2O (R01627, EC 4.2.1.118). Catalysed by 3-dehydroshikimate dehydratase: HRR99_17605.
Step 2: 3,4-Dihydroxybenzoate <=> (3,4-Dihydroxybenzoyl)adenylate. ATP + 3,4-Dihydroxybenzoate <=> Diphosphate + (3,4-Dihydroxybenzoyl)adenylate (R12576, EC 6.2.1.62). Catalysed by 3,4-dihydroxybenzoate---[aryl-carrier protein] ligase: HRR99_17400.
Step 3: (3,4-Dihydroxybenzoyl)adenylate <=> 3,4-Dihydroxybenzoyl-[aryl-carrier protein]. (3,4-Dihydroxybenzoyl)adenylate + Aryl-carrier protein <=> AMP + 3,4-Dihydroxybenzoyl-[aryl-carrier protein] (R12577, EC 6.2.1.62). Catalysed by 3,4-dihydroxybenzoate---[aryl-carrier protein] ligase: HRR99_17400.
Step 4: New starting compound: Spermidine + Citrate <=> N-Citryl-spermidine. Spermidine + Citrate + ATP <=> N-Citryl-spermidine + AMP + Diphosphate (R12596, EC 6.3.2.-). Catalysed by spermidine-citrate ligase: HRR99_17390.
Step 5: N-Citryl-spermidine <=> N8,N'8-Citryl-bis(spermidine). N-Citryl-spermidine + Spermidine + ATP <=> N8,N'8-Citryl-bis(spermidine) + AMP + Diphosphate (R12598, EC 6.3.2.-). Catalysed by 3,4-dihydroxybenzoyl-citryl-spermidine/N-citryl-spermidine--spermidine ligase: HRR99_17395.
Step 6: N8,N'8-Citryl-bis(spermidine) <=> N1-(3,4-Dihydroxybenzoyl)-N8,N'8-citryl-bis(spermidine). N8,N'8-Citryl-bis(spermidine) + 3,4-Dihydroxybenzoyl-[aryl-carrier protein] <=> N1-(3,4-Dihydroxybenzoyl)-N8,N'8-citryl-bis(spermidine) + Aryl-carrier protein (R12600). Catalysed by petrobactin synthase: HRR99_17405.
Step 7: From the product of step 4: N-Citryl-spermidine + 3,4-Dihydroxybenzoyl-[aryl-carrier protein] <=> N1-(3,4-Dihydroxybenzoyl)-N8-citryl spermidine. N-Citryl-spermidine + 3,4-Dihydroxybenzoyl-[aryl-carrier protein] <=> N1-(3,4-Dihydroxybenzoyl)-N8-citryl spermidine + Aryl-carrier protein (R12597). Catalysed by petrobactin synthase: HRR99_17405.
Step 8: N1-(3,4-Dihydroxybenzoyl)-N8-citryl spermidine <=> N1-(3,4-Dihydroxybenzoyl)-N8,N'8-citryl-bis(spermidine). N1-(3,4-Dihydroxybenzoyl)-N8-citryl spermidine + Spermidine + ATP <=> N1-(3,4-Dihydroxybenzoyl)-N8,N'8-citryl-bis(spermidine) + AMP + Diphosphate (R12599, EC 6.3.2.-). Catalysed by 3,4-dihydroxybenzoyl-citryl-spermidine/N-citryl-spermidine--spermidine ligase: HRR99_17395.
Step 9: N1-(3,4-Dihydroxybenzoyl)-N8,N'8-citryl-bis(spermidine) <=> Petrobactin. N1-(3,4-Dihydroxybenzoyl)-N8,N'8-citryl-bis(spermidine) + 3,4-Dihydroxybenzoyl-[aryl-carrier protein] <=> Petrobactin + Aryl-carrier protein (R12601). Catalysed by petrobactin synthase: HRR99_17405.

Methylcitrate cycle (module M00982, partly present)
Step 1: Oxaloacetate + Propanoyl-CoA <=> 2-Methylcitrate. Reaction R00931. No gene is listed for this step.
Step 2: 2-Methylcitrate <=> 2-Methyl-trans-aconitate. Reaction R11263. No gene is listed for this step.
Step 3: 2-Methyl-trans-aconitate <=> (Z)-But-2-ene-1,2,3-tricarboxylate. Reaction R11264. No gene is listed for this step.
Step 4: (Z)-But-2-ene-1,2,3-tricarboxylate <=> (2S,3R)-3-Hydroxybutane-1,2,3-tricarboxylate. (2S,3R)-3-Hydroxybutane-1,2,3-tricarboxylate <=> (Z)-But-2-ene-1,2,3-tricarboxylate + H2O (R04425, EC 4.2.1.99). Catalysed by aconitate hydratase A / 2-methylisocitrate dehydratase: acnA.
Step 5: (2S,3R)-3-Hydroxybutane-1,2,3-tricarboxylate <=> Succinate. (2S,3R)-3-Hydroxybutane-1,2,3-tricarboxylate <=> Pyruvate + Succinate (R00409, EC 4.1.3.30). Catalysed by isocitrate/methylisocitrate lyase: aceA.
Step 6: Succinate <=> Fumarate. Reaction R02164 (HRR99_13570, HRR99_13565, sdhC, sdhD), as in step 8 of module M00009.
Step 7: Fumarate <=> (S)-Malate. Reaction R01082 (fumC), as in step 9 of module M00009.
Step 8: (S)-Malate <=> Oxaloacetate. Reaction R00342 (mdh), as in step 10 of module M00009. Alternatively: Reaction R00361 (mqo), as in step 10 of module M00009.

Pyridoxal phosphate biosynthesis, erythrose-4P => pyridoxal-P (module M00124, partly present)
Step 1: D-Erythrose 4-phosphate <=> 4-Phospho-D-erythronate. Reaction R01825. No gene is listed for this step.
Step 2: 4-Phospho-D-erythronate <=> 2-Oxo-3-hydroxy-4-phosphobutanoate. Reaction R04210. No gene is listed for this step.
Step 3: 2-Oxo-3-hydroxy-4-phosphobutanoate <=> O-Phospho-4-hydroxy-L-threonine. O-Phospho-4-hydroxy-L-threonine + 2-Oxoglutarate <=> 2-Oxo-3-hydroxy-4-phosphobutanoate + L-Glutamate (R05085, EC 2.6.1.52). Catalysed by phosphoserine aminotransferase: HRR99_11765.
Step 4: O-Phospho-4-hydroxy-L-threonine <=> 2-Amino-3-oxo-4-phosphonooxybutyrate. O-Phospho-4-hydroxy-L-threonine + NAD+ <=> 2-Amino-3-oxo-4-phosphonooxybutyrate + NADH + H+ (R05681, EC 1.1.1.262). Catalysed by 4-hydroxythreonine-4-phosphate dehydrogenase: pdxA (HRR99_04945).
Step 5: 2-Amino-3-oxo-4-phosphonooxybutyrate <=> 3-Amino-2-oxopropyl phosphate. 2-Amino-3-oxo-4-phosphonooxybutyrate <=> 3-Amino-2-oxopropyl phosphate + CO2 (R07406, EC 1.1.1.262). Catalysed by 4-hydroxythreonine-4-phosphate dehydrogenase: pdxA.
Step 6: 3-Amino-2-oxopropyl phosphate <=> Pyridoxine phosphate. 3-Amino-2-oxopropyl phosphate + 1-Deoxy-D-xylulose 5-phosphate <=> Pyridoxine phosphate + Orthophosphate + 2 H2O (R05838, EC 2.6.99.2). Catalysed by pyridoxine 5-phosphate synthase: HRR99_09635.
Step 7: Pyridoxine phosphate <=> Pyridoxal phosphate. Pyridoxine phosphate + Oxygen <=> Hydrogen peroxide + Pyridoxal phosphate (R00278, EC 1.4.3.5). Catalysed by pyridoxamine 5'-phosphate oxidase: pdxH (HRR99_02745).

Thiamine biosynthesis, prokaryotes, AIR (+ DXP/glycine) => TMP/TPP (module M00895, partly present)
Step 1: Sulfur-carrier protein <=> Adenylyl-[sulfur-carrier protein]. Reaction R07459. No gene is listed for this step.
Step 2: Adenylyl-[sulfur-carrier protein] <=> Thiocarboxy-[sulfur-carrier protein]. Reaction R07461. No gene is listed for this step.
Step 3: New starting compound: Glycine <=> Iminoglycine. Glycine + Oxygen <=> Iminoglycine + Hydrogen peroxide (R07463, EC 1.4.3.19). Catalysed by glycine oxidase: HRR99_11080, thiO (HRR99_13275).
Step 4: 1-Deoxy-D-xylulose 5-phosphate + Iminoglycine + Thiocarboxy-[sulfur-carrier protein] <=> 2-[(2R,5Z)-2-Carboxy-4-methylthiazol-5(2H)-ylidene]ethyl phosphate. 1-Deoxy-D-xylulose 5-phosphate + Iminoglycine + Thiocarboxy-[sulfur-carrier protein] <=> 2-[(2R,5Z)-2-Carboxy-4-methylthiazol-5(2H)-ylidene]ethyl phosphate + Sulfur-carrier protein + 2 H2O (R10247, EC 2.8.1.10). Catalysed by thiazole synthase: HRR99_13265.
Step 5: 2-[(2R,5Z)-2-Carboxy-4-methylthiazol-5(2H)-ylidene]ethyl phosphate <=> 2-(2-Carboxy-4-methylthiazol-5-yl)ethyl phosphate. Reaction R09977. No gene is listed for this step.
Step 6: New starting compound: Aminoimidazole ribotide <=> 4-Amino-2-methyl-5-(phosphooxymethyl)pyrimidine. Aminoimidazole ribotide + S-Adenosyl-L-methionine <=> 4-Amino-2-methyl-5-(phosphooxymethyl)pyrimidine + 5'-Deoxyadenosine + L-Methionine + Formate + CO (R03472, EC 4.1.99.17). Catalysed by phosphomethylpyrimidine synthase: thiC (HRR99_13280).
